Cardiolipin Biosynthesis CL(a-13:0/i-21:0/18:2(9Z,11Z)/i-16:0) (SMP0048165, PW049071)

Organism: Homo sapiens
Category: Disease

Reactions and transport
1. NADH + Dihydroxyacetone phosphate + Hydrogen Ion => NAD + Glycerol 3-phosphate; enzyme: Glycerol-3-phosphate dehydrogenase [NAD(+)], cytoplasmic (GPD1)
2. Anteisotridecanoyl-CoA + Glycerol 3-phosphate => Coenzyme A + LPA(a-13:0/0:0); enzyme: Glycerol-3-phosphate acyltransferase 1, mitochondrial (GPAM)
3. Isoheneicosanoyl-CoA + LPA(a-13:0/0:0) => Coenzyme A + PA(a-13:0/i-21:0); enzyme: 1-acyl-sn-glycerol-3-phosphate acyltransferase epsilon (AGPAT5)
4. Cytidine triphosphate + PA(a-13:0/i-21:0) => CDP-DG(a-13:0/i-21:0) + Pyrophosphate; enzyme: Phosphatidate cytidylyltransferase 2 (CDS2); EC 2.7.7.41
5. CDP-DG(a-13:0/i-21:0) + Glycerol 3-phosphate => Cytidine monophosphate + PGP(a-13:0/i-21:0); enzyme: CDP-diacylglycerol--glycerol-3-phosphate 3-phosphatidyltransferase, mitochondrial (PGS1); EC 2.7.8.5
6. PGP(a-13:0/i-21:0) + Water => PG(a-13:0/i-21:0) + Phosphate; enzyme: Phosphatidylglycerophosphatase and protein-tyrosine phosphatase 1 (PTPMT1)
7. PG(a-13:0/i-21:0) + CDP-DG(18:2(9Z,11Z)/i-16:0) => CL(a-13:0/i-21:0/18:2(9Z,11Z)/i-16:0) + Cytidine monophosphate; enzyme: Cardiolipin synthase (CRLS1)

Linked pathways
Glycolysis via Dihydroxyacetone phosphate

Proteins
Phosphatidate cytidylyltransferase 2 (CDS2, O95674); Cardiolipin synthase (CRLS1, Q9UJA2); CDP-diacylglycerol--glycerol-3-phosphate 3-phosphatidyltransferase, mitochondrial (PGS1, Q32NB8); Glycerol-3-phosphate acyltransferase 1, mitochondrial (GPAM, Q9HCL2); Glycerol-3-phosphate dehydrogenase [NAD(+)], cytoplasmic (GPD1, P21695); Phosphatidylglycerophosphatase and protein-tyrosine phosphatase 1 (PTPMT1, Q8WUK0); 1-acyl-sn-glycerol-3-phosphate acyltransferase epsilon (AGPAT5, Q9NUQ2)

Metabolites
Anteisotridecanoyl-CoA; CDP-DG(18:2(9Z,11Z)/i-16:0); CDP-DG(a-13:0/i-21:0); CL(a-13:0/i-21:0/18:2(9Z,11Z)/i-16:0); Coenzyme A; Cytidine monophosphate; Cytidine triphosphate; Dihydroxyacetone phosphate; Glycerol 3-phosphate; Hydrogen Ion; Isoheneicosanoyl-CoA; LPA(a-13:0/0:0); NAD; NADH; PA(a-13:0/i-21:0); PG(a-13:0/i-21:0); PGP(a-13:0/i-21:0); Phosphate; Pyrophosphate; Water

Summary
Cardiolipin (CL) is an important component of the inner mitochondrial membrane where it constitutes about 20% of the total lipid composition. It is essential for the optimal function of numerous enzymes that are involved in mitochondrial energy metabolism. (Wikipedia) Cardiolipin biosynthesis occurs mainly in the mitochondria, but there also exists an alternative synthesis route for CDP-diacylglycerol that takes place in the endoplasmic reticulum. This second route may supplement this pathway. All membrane-localized enzymes are coloured dark green in the image. First, dihydroxyacetone phosphate (or glycerone phosphate) from glycolysis is used by the cytosolic enzyme glycerol-3-phosphate dehydrogenase [NAD(+)] to synthesize sn-glycerol 3-phosphate. Second, the mitochondrial outer membrane enzyme glycerol-3-phosphate acyltransferase esterifies an acyl-group to the sn-1 position of sn-glycerol 3-phosphate to form 1-acyl-sn-glycerol 3-phosphate (lysophosphatidic acid or LPA). Third, the enzyme 1-acyl-sn-glycerol-3-phosphate acyltransferase converts LPA into phosphatidic acid (PA or 1,2-diacyl-sn-glycerol 3-phosphate) by esterifying an acyl-group to the sn-2 position of the glycerol backbone. PA is then transferred to the inner mitochondrial membrane to continue cardiolipin synthesis. Fourth, magnesium-dependent phosphatidate cytidylyltransferase catalyzes the conversion of PA into CDP-diacylglycerol. Fifth, CDP-diacylglycerol--glycerol-3-phosphate 3-phosphatidyltransferase synthesizes phosphatidylglycerophosphate (PGP). Sixth, phosphatidylglycerophosphatase and protein-tyrosine phosphatase dephosphorylates PGP to form phosphatidylglycerol (PG). Last, cardiolipin synthase catalyzes the synthesis of cardiolipin by transferring a phosphatidyl group from a second CDP-diacylglycerol to PG. It requires a divalent metal cation cofactor. Newly synthesized cardiolipins undergo remodeling, a process carried out by the enzyme tafazzin. A mutated tafazzin gene disrupts this post-synthetic remodeling and causes Barth syndrome (BTHS), an X-linked human disease (PMID: 16973164). BTHS patients seem to lack acyl specificity and consequently, many potential cardiolipin species can exist (PMID: 16226238).

References
PMID 16678169, PMID 21173190, PMID 22409430, PMID 18238778, PMID 16460752, PMID 24549054, PMID 7772607, PMID 14702039, PMID 17974005